modelKMX_Amylase (edkerk/pcSecYeastSpecies): Reactions with no subsystem (part 96 of 106)
Organism: an organism or community that the file does not name
17128 reactions and 738 genes.

16260. r_KLMA_60410_peptide_translation
   1087 ATP + 2174 H2O + 1087 GTP + 35 Val-tRNA(Val) + 39 Ile-tRNA(Ile) + 46 Leu-tRNA(Leu) + 2 Trp-tRNA(Trp) + 12 Met-tRNA(Met) + Cys-tRNA(Cys) + 11 His-tRNA(His) + 15 Tyr-tRNA(Tyr) + 32 Ala-tRNA(Ala) + 31 Asn-tRNA(Asn) + 27 Gln-tRNA(Gln) + 31 Gly-tRNA(Gly) + 34 Lys-tRNA(Lys) + 22 Phe-tRNA(Phe) + 23 Pro-tRNA(Pro) + 50 Ser-tRNA(Ser) + 29 Thr-tRNA(Thr) + 32 Asp-tRNA(Asp) + 23 s_0428 + 48 s_0748 -> 2174 H+ + 1087 ADP + 2174 phosphate + 1087 GDP + 35 tRNA(Val), cytoplasmic + 39 tRNA(Ile), cytoplasmic + 46 tRNA(Leu), cytoplasmic + 2 tRNA(Trp), cytoplasmic + 12 tRNA(Met), cytoplasmic + tRNA(Cys), cytoplasmic + 11 tRNA(His), cytoplasmic + 15 tRNA(Tyr), cytoplasmic + 32 tRNA(Ala), cytoplasmic + 31 tRNA(Asn), cytoplasmic + 27 tRNA(Gln), cytoplasmic + 31 tRNA(Gly), cytoplasmic + 34 tRNA(Lys), cytoplasmic + 22 tRNA(Phe), cytoplasmic + 23 tRNA(Pro), cytoplasmic + 50 tRNA(Ser), cytoplasmic + 29 tRNA(Thr), cytoplasmic + 32 tRNA(Asp), cytoplasmic + 23 s_1583 + 48 s_1591 + KLMA 60410 peptide  (cytoplasm)

16261. r_KLMA_60484_peptide_translation
   1667 ATP + 3334 H2O + 1667 GTP + 63 Val-tRNA(Val) + 53 Ile-tRNA(Ile) + 69 Leu-tRNA(Leu) + 2 Trp-tRNA(Trp) + 23 Met-tRNA(Met) + 4 Cys-tRNA(Cys) + 9 His-tRNA(His) + 18 Tyr-tRNA(Tyr) + 79 Ala-tRNA(Ala) + 34 Asn-tRNA(Asn) + 24 Gln-tRNA(Gln) + 63 Gly-tRNA(Gly) + 51 Lys-tRNA(Lys) + 28 Phe-tRNA(Phe) + 38 Pro-tRNA(Pro) + 40 Ser-tRNA(Ser) + 43 Thr-tRNA(Thr) + 72 Asp-tRNA(Asp) + 50 s_0428 + 70 s_0748 -> 3334 H+ + 1667 ADP + 3334 phosphate + 1667 GDP + 63 tRNA(Val), cytoplasmic + 53 tRNA(Ile), cytoplasmic + 69 tRNA(Leu), cytoplasmic + 2 tRNA(Trp), cytoplasmic + 23 tRNA(Met), cytoplasmic + 4 tRNA(Cys), cytoplasmic + 9 tRNA(His), cytoplasmic + 18 tRNA(Tyr), cytoplasmic + 79 tRNA(Ala), cytoplasmic + 34 tRNA(Asn), cytoplasmic + 24 tRNA(Gln), cytoplasmic + 63 tRNA(Gly), cytoplasmic + 51 tRNA(Lys), cytoplasmic + 28 tRNA(Phe), cytoplasmic + 38 tRNA(Pro), cytoplasmic + 40 tRNA(Ser), cytoplasmic + 43 tRNA(Thr), cytoplasmic + 72 tRNA(Asp), cytoplasmic + 50 s_1583 + 70 s_1591 + KLMA 60484 peptide  (cytoplasm)

16262. r_KLMA_60505_peptide_translation
   365 ATP + 730 H2O + 365 GTP + 14 Val-tRNA(Val) + 12 Ile-tRNA(Ile) + 19 Leu-tRNA(Leu) + 4 Trp-tRNA(Trp) + 6 Met-tRNA(Met) + Cys-tRNA(Cys) + 3 His-tRNA(His) + 5 Tyr-tRNA(Tyr) + 11 Ala-tRNA(Ala) + 9 Asn-tRNA(Asn) + 6 Gln-tRNA(Gln) + 14 Gly-tRNA(Gly) + 10 Lys-tRNA(Lys) + 8 Phe-tRNA(Phe) + 5 Pro-tRNA(Pro) + 9 Ser-tRNA(Ser) + 13 Thr-tRNA(Thr) + 7 Asp-tRNA(Asp) + 11 s_0428 + 15 s_0748 -> 730 H+ + 365 ADP + 730 phosphate + 365 GDP + 14 tRNA(Val), cytoplasmic + 12 tRNA(Ile), cytoplasmic + 19 tRNA(Leu), cytoplasmic + 4 tRNA(Trp), cytoplasmic + 6 tRNA(Met), cytoplasmic + tRNA(Cys), cytoplasmic + 3 tRNA(His), cytoplasmic + 5 tRNA(Tyr), cytoplasmic + 11 tRNA(Ala), cytoplasmic + 9 tRNA(Asn), cytoplasmic + 6 tRNA(Gln), cytoplasmic + 14 tRNA(Gly), cytoplasmic + 10 tRNA(Lys), cytoplasmic + 8 tRNA(Phe), cytoplasmic + 5 tRNA(Pro), cytoplasmic + 9 tRNA(Ser), cytoplasmic + 13 tRNA(Thr), cytoplasmic + 7 tRNA(Asp), cytoplasmic + 11 s_1583 + 15 s_1591 + KLMA 60505 peptide  (cytoplasm)

16263. r_KLMA_60508_peptide_translation
   2515 ATP + 5030 H2O + 2515 GTP + 72 Val-tRNA(Val) + 58 Ile-tRNA(Ile) + 105 Leu-tRNA(Leu) + 19 Trp-tRNA(Trp) + 10 Met-tRNA(Met) + 3 Cys-tRNA(Cys) + 22 His-tRNA(His) + 25 Tyr-tRNA(Tyr) + 125 Ala-tRNA(Ala) + 77 Asn-tRNA(Asn) + 40 Gln-tRNA(Gln) + 60 Gly-tRNA(Gly) + 82 Lys-tRNA(Lys) + 41 Phe-tRNA(Phe) + 109 Pro-tRNA(Pro) + 146 Ser-tRNA(Ser) + 89 Thr-tRNA(Thr) + 64 Asp-tRNA(Asp) + 36 s_0428 + 74 s_0748 -> 5030 H+ + 2515 ADP + 5030 phosphate + 2515 GDP + 72 tRNA(Val), cytoplasmic + 58 tRNA(Ile), cytoplasmic + 105 tRNA(Leu), cytoplasmic + 19 tRNA(Trp), cytoplasmic + 10 tRNA(Met), cytoplasmic + 3 tRNA(Cys), cytoplasmic + 22 tRNA(His), cytoplasmic + 25 tRNA(Tyr), cytoplasmic + 125 tRNA(Ala), cytoplasmic + 77 tRNA(Asn), cytoplasmic + 40 tRNA(Gln), cytoplasmic + 60 tRNA(Gly), cytoplasmic + 82 tRNA(Lys), cytoplasmic + 41 tRNA(Phe), cytoplasmic + 109 tRNA(Pro), cytoplasmic + 146 tRNA(Ser), cytoplasmic + 89 tRNA(Thr), cytoplasmic + 64 tRNA(Asp), cytoplasmic + 36 s_1583 + 74 s_1591 + KLMA 60508 peptide  (cytoplasm)

16264. r_KLMA_60523_peptide_translation
   2425 ATP + 4850 H2O + 2425 GTP + 88 Val-tRNA(Val) + 80 Ile-tRNA(Ile) + 117 Leu-tRNA(Leu) + 19 Trp-tRNA(Trp) + 16 Met-tRNA(Met) + 8 Cys-tRNA(Cys) + 31 His-tRNA(His) + 32 Tyr-tRNA(Tyr) + 93 Ala-tRNA(Ala) + 62 Asn-tRNA(Asn) + 48 Gln-tRNA(Gln) + 56 Gly-tRNA(Gly) + 80 Lys-tRNA(Lys) + 55 Phe-tRNA(Phe) + 47 Pro-tRNA(Pro) + 98 Ser-tRNA(Ser) + 64 Thr-tRNA(Thr) + 78 Asp-tRNA(Asp) + 51 s_0428 + 89 s_0748 -> 4850 H+ + 2425 ADP + 4850 phosphate + 2425 GDP + 88 tRNA(Val), cytoplasmic + 80 tRNA(Ile), cytoplasmic + 117 tRNA(Leu), cytoplasmic + 19 tRNA(Trp), cytoplasmic + 16 tRNA(Met), cytoplasmic + 8 tRNA(Cys), cytoplasmic + 31 tRNA(His), cytoplasmic + 32 tRNA(Tyr), cytoplasmic + 93 tRNA(Ala), cytoplasmic + 62 tRNA(Asn), cytoplasmic + 48 tRNA(Gln), cytoplasmic + 56 tRNA(Gly), cytoplasmic + 80 tRNA(Lys), cytoplasmic + 55 tRNA(Phe), cytoplasmic + 47 tRNA(Pro), cytoplasmic + 98 tRNA(Ser), cytoplasmic + 64 tRNA(Thr), cytoplasmic + 78 tRNA(Asp), cytoplasmic + 51 s_1583 + 89 s_1591 + KLMA 60523 peptide  (cytoplasm)

16265. r_KLMA_70031_peptide_translation
   505 ATP + 1010 H2O + 505 GTP + 8 Val-tRNA(Val) + 20 Ile-tRNA(Ile) + 32 Leu-tRNA(Leu) + Trp-tRNA(Trp) + 8 Met-tRNA(Met) + 4 His-tRNA(His) + 8 Tyr-tRNA(Tyr) + 13 Ala-tRNA(Ala) + 14 Asn-tRNA(Asn) + 19 Gln-tRNA(Gln) + 11 Gly-tRNA(Gly) + 23 Lys-tRNA(Lys) + 7 Phe-tRNA(Phe) + 2 Pro-tRNA(Pro) + 19 Ser-tRNA(Ser) + 17 Thr-tRNA(Thr) + 16 Asp-tRNA(Asp) + 12 s_0428 + 18 s_0748 -> 1010 H+ + 505 ADP + 1010 phosphate + 505 GDP + 8 tRNA(Val), cytoplasmic + 20 tRNA(Ile), cytoplasmic + 32 tRNA(Leu), cytoplasmic + tRNA(Trp), cytoplasmic + 8 tRNA(Met), cytoplasmic + 4 tRNA(His), cytoplasmic + 8 tRNA(Tyr), cytoplasmic + 13 tRNA(Ala), cytoplasmic + 14 tRNA(Asn), cytoplasmic + 19 tRNA(Gln), cytoplasmic + 11 tRNA(Gly), cytoplasmic + 23 tRNA(Lys), cytoplasmic + 7 tRNA(Phe), cytoplasmic + 2 tRNA(Pro), cytoplasmic + 19 tRNA(Ser), cytoplasmic + 17 tRNA(Thr), cytoplasmic + 16 tRNA(Asp), cytoplasmic + 12 s_1583 + 18 s_1591 + KLMA 70031 peptide  (cytoplasm)

16266. r_KLMA_70049_peptide_translation
   385 ATP + 770 H2O + 385 GTP + 10 Val-tRNA(Val) + 15 Ile-tRNA(Ile) + 17 Leu-tRNA(Leu) + 7 Trp-tRNA(Trp) + 2 Met-tRNA(Met) + Cys-tRNA(Cys) + His-tRNA(His) + 4 Tyr-tRNA(Tyr) + 17 Ala-tRNA(Ala) + 11 Asn-tRNA(Asn) + 8 Gln-tRNA(Gln) + 5 Gly-tRNA(Gly) + 17 Lys-tRNA(Lys) + 11 Phe-tRNA(Phe) + 6 Pro-tRNA(Pro) + 19 Ser-tRNA(Ser) + 14 Thr-tRNA(Thr) + 10 Asp-tRNA(Asp) + 7 s_0428 + 10 s_0748 -> 770 H+ + 385 ADP + 770 phosphate + 385 GDP + 10 tRNA(Val), cytoplasmic + 15 tRNA(Ile), cytoplasmic + 17 tRNA(Leu), cytoplasmic + 7 tRNA(Trp), cytoplasmic + 2 tRNA(Met), cytoplasmic + tRNA(Cys), cytoplasmic + tRNA(His), cytoplasmic + 4 tRNA(Tyr), cytoplasmic + 17 tRNA(Ala), cytoplasmic + 11 tRNA(Asn), cytoplasmic + 8 tRNA(Gln), cytoplasmic + 5 tRNA(Gly), cytoplasmic + 17 tRNA(Lys), cytoplasmic + 11 tRNA(Phe), cytoplasmic + 6 tRNA(Pro), cytoplasmic + 19 tRNA(Ser), cytoplasmic + 14 tRNA(Thr), cytoplasmic + 10 tRNA(Asp), cytoplasmic + 7 s_1583 + 10 s_1591 + KLMA 70049 peptide  (cytoplasm)

16267. r_KLMA_70054_peptide_translation
   411 ATP + 822 H2O + 411 GTP + 15 Val-tRNA(Val) + 15 Ile-tRNA(Ile) + 18 Leu-tRNA(Leu) + 2 Trp-tRNA(Trp) + 3 Met-tRNA(Met) + 3 Cys-tRNA(Cys) + His-tRNA(His) + 7 Tyr-tRNA(Tyr) + 9 Ala-tRNA(Ala) + 11 Asn-tRNA(Asn) + 8 Gln-tRNA(Gln) + 15 Gly-tRNA(Gly) + 18 Lys-tRNA(Lys) + 9 Phe-tRNA(Phe) + Pro-tRNA(Pro) + 16 Ser-tRNA(Ser) + 18 Thr-tRNA(Thr) + 17 Asp-tRNA(Asp) + 6 s_0428 + 13 s_0748 -> 822 H+ + 411 ADP + 822 phosphate + 411 GDP + 15 tRNA(Val), cytoplasmic + 15 tRNA(Ile), cytoplasmic + 18 tRNA(Leu), cytoplasmic + 2 tRNA(Trp), cytoplasmic + 3 tRNA(Met), cytoplasmic + 3 tRNA(Cys), cytoplasmic + tRNA(His), cytoplasmic + 7 tRNA(Tyr), cytoplasmic + 9 tRNA(Ala), cytoplasmic + 11 tRNA(Asn), cytoplasmic + 8 tRNA(Gln), cytoplasmic + 15 tRNA(Gly), cytoplasmic + 18 tRNA(Lys), cytoplasmic + 9 tRNA(Phe), cytoplasmic + tRNA(Pro), cytoplasmic + 16 tRNA(Ser), cytoplasmic + 18 tRNA(Thr), cytoplasmic + 17 tRNA(Asp), cytoplasmic + 6 s_1583 + 13 s_1591 + KLMA 70054 peptide  (cytoplasm)

16268. r_KLMA_70075_peptide_translation
   3515 ATP + 7030 H2O + 3515 GTP + 75 Val-tRNA(Val) + 111 Ile-tRNA(Ile) + 247 Leu-tRNA(Leu) + 7 Trp-tRNA(Trp) + 20 Met-tRNA(Met) + 7 Cys-tRNA(Cys) + 20 His-tRNA(His) + 27 Tyr-tRNA(Tyr) + 80 Ala-tRNA(Ala) + 107 Asn-tRNA(Asn) + 81 Gln-tRNA(Gln) + 29 Gly-tRNA(Gly) + 191 Lys-tRNA(Lys) + 50 Phe-tRNA(Phe) + 29 Pro-tRNA(Pro) + 177 Ser-tRNA(Ser) + 106 Thr-tRNA(Thr) + 114 Asp-tRNA(Asp) + 51 s_0428 + 228 s_0748 -> 7030 H+ + 3515 ADP + 7030 phosphate + 3515 GDP + 75 tRNA(Val), cytoplasmic + 111 tRNA(Ile), cytoplasmic + 247 tRNA(Leu), cytoplasmic + 7 tRNA(Trp), cytoplasmic + 20 tRNA(Met), cytoplasmic + 7 tRNA(Cys), cytoplasmic + 20 tRNA(His), cytoplasmic + 27 tRNA(Tyr), cytoplasmic + 80 tRNA(Ala), cytoplasmic + 107 tRNA(Asn), cytoplasmic + 81 tRNA(Gln), cytoplasmic + 29 tRNA(Gly), cytoplasmic + 191 tRNA(Lys), cytoplasmic + 50 tRNA(Phe), cytoplasmic + 29 tRNA(Pro), cytoplasmic + 177 tRNA(Ser), cytoplasmic + 106 tRNA(Thr), cytoplasmic + 114 tRNA(Asp), cytoplasmic + 51 s_1583 + 228 s_1591 + KLMA 70075 peptide  (cytoplasm)

16269. r_KLMA_70091_peptide_translation
   441 ATP + 882 H2O + 441 GTP + 12 Val-tRNA(Val) + 26 Ile-tRNA(Ile) + 27 Leu-tRNA(Leu) + 5 Trp-tRNA(Trp) + 7 Met-tRNA(Met) + 2 Cys-tRNA(Cys) + 2 His-tRNA(His) + 17 Tyr-tRNA(Tyr) + 9 Ala-tRNA(Ala) + 8 Asn-tRNA(Asn) + 11 Gln-tRNA(Gln) + 9 Gly-tRNA(Gly) + 13 Lys-tRNA(Lys) + 19 Phe-tRNA(Phe) + 6 Pro-tRNA(Pro) + 16 Ser-tRNA(Ser) + 13 Thr-tRNA(Thr) + 7 Asp-tRNA(Asp) + 8 s_0428 + 3 s_0748 -> 882 H+ + 441 ADP + 882 phosphate + 441 GDP + 12 tRNA(Val), cytoplasmic + 26 tRNA(Ile), cytoplasmic + 27 tRNA(Leu), cytoplasmic + 5 tRNA(Trp), cytoplasmic + 7 tRNA(Met), cytoplasmic + 2 tRNA(Cys), cytoplasmic + 2 tRNA(His), cytoplasmic + 17 tRNA(Tyr), cytoplasmic + 9 tRNA(Ala), cytoplasmic + 8 tRNA(Asn), cytoplasmic + 11 tRNA(Gln), cytoplasmic + 9 tRNA(Gly), cytoplasmic + 13 tRNA(Lys), cytoplasmic + 19 tRNA(Phe), cytoplasmic + 6 tRNA(Pro), cytoplasmic + 16 tRNA(Ser), cytoplasmic + 13 tRNA(Thr), cytoplasmic + 7 tRNA(Asp), cytoplasmic + 8 s_1583 + 3 s_1591 + KLMA 70091 peptide  (cytoplasm)

16270. r_KLMA_70106_peptide_translation
   587 ATP + 1174 H2O + 587 GTP + 12 Val-tRNA(Val) + 12 Ile-tRNA(Ile) + 35 Leu-tRNA(Leu) + 3 Trp-tRNA(Trp) + 2 Met-tRNA(Met) + 4 Cys-tRNA(Cys) + His-tRNA(His) + 15 Tyr-tRNA(Tyr) + 31 Ala-tRNA(Ala) + 13 Asn-tRNA(Asn) + 14 Gln-tRNA(Gln) + 14 Gly-tRNA(Gly) + 27 Lys-tRNA(Lys) + 12 Phe-tRNA(Phe) + 4 Pro-tRNA(Pro) + 28 Ser-tRNA(Ser) + 8 Thr-tRNA(Thr) + 20 Asp-tRNA(Asp) + 10 s_0428 + 28 s_0748 -> 1174 H+ + 587 ADP + 1174 phosphate + 587 GDP + 12 tRNA(Val), cytoplasmic + 12 tRNA(Ile), cytoplasmic + 35 tRNA(Leu), cytoplasmic + 3 tRNA(Trp), cytoplasmic + 2 tRNA(Met), cytoplasmic + 4 tRNA(Cys), cytoplasmic + tRNA(His), cytoplasmic + 15 tRNA(Tyr), cytoplasmic + 31 tRNA(Ala), cytoplasmic + 13 tRNA(Asn), cytoplasmic + 14 tRNA(Gln), cytoplasmic + 14 tRNA(Gly), cytoplasmic + 27 tRNA(Lys), cytoplasmic + 12 tRNA(Phe), cytoplasmic + 4 tRNA(Pro), cytoplasmic + 28 tRNA(Ser), cytoplasmic + 8 tRNA(Thr), cytoplasmic + 20 tRNA(Asp), cytoplasmic + 10 s_1583 + 28 s_1591 + KLMA 70106 peptide  (cytoplasm)

16271. r_KLMA_70117_peptide_translation
   403 ATP + 806 H2O + 403 GTP + 11 Val-tRNA(Val) + 8 Ile-tRNA(Ile) + 20 Leu-tRNA(Leu) + 3 Trp-tRNA(Trp) + 9 Met-tRNA(Met) + 6 Cys-tRNA(Cys) + 6 His-tRNA(His) + 8 Tyr-tRNA(Tyr) + 11 Ala-tRNA(Ala) + 9 Asn-tRNA(Asn) + 6 Gln-tRNA(Gln) + 12 Gly-tRNA(Gly) + 17 Lys-tRNA(Lys) + 10 Phe-tRNA(Phe) + 11 Pro-tRNA(Pro) + 13 Ser-tRNA(Ser) + 10 Thr-tRNA(Thr) + 11 Asp-tRNA(Asp) + 7 s_0428 + 13 s_0748 -> 806 H+ + 403 ADP + 806 phosphate + 403 GDP + 11 tRNA(Val), cytoplasmic + 8 tRNA(Ile), cytoplasmic + 20 tRNA(Leu), cytoplasmic + 3 tRNA(Trp), cytoplasmic + 9 tRNA(Met), cytoplasmic + 6 tRNA(Cys), cytoplasmic + 6 tRNA(His), cytoplasmic + 8 tRNA(Tyr), cytoplasmic + 11 tRNA(Ala), cytoplasmic + 9 tRNA(Asn), cytoplasmic + 6 tRNA(Gln), cytoplasmic + 12 tRNA(Gly), cytoplasmic + 17 tRNA(Lys), cytoplasmic + 10 tRNA(Phe), cytoplasmic + 11 tRNA(Pro), cytoplasmic + 13 tRNA(Ser), cytoplasmic + 10 tRNA(Thr), cytoplasmic + 11 tRNA(Asp), cytoplasmic + 7 s_1583 + 13 s_1591 + KLMA 70117 peptide  (cytoplasm)

16272. r_KLMA_70137_peptide_translation
   1617 ATP + 3234 H2O + 1617 GTP + 54 Val-tRNA(Val) + 61 Ile-tRNA(Ile) + 115 Leu-tRNA(Leu) + 3 Trp-tRNA(Trp) + 15 Met-tRNA(Met) + 7 Cys-tRNA(Cys) + 19 His-tRNA(His) + 20 Tyr-tRNA(Tyr) + 60 Ala-tRNA(Ala) + 47 Asn-tRNA(Asn) + 31 Gln-tRNA(Gln) + 30 Gly-tRNA(Gly) + 64 Lys-tRNA(Lys) + 26 Phe-tRNA(Phe) + 29 Pro-tRNA(Pro) + 74 Ser-tRNA(Ser) + 37 Thr-tRNA(Thr) + 51 Asp-tRNA(Asp) + 25 s_0428 + 40 s_0748 -> 3234 H+ + 1617 ADP + 3234 phosphate + 1617 GDP + 54 tRNA(Val), cytoplasmic + 61 tRNA(Ile), cytoplasmic + 115 tRNA(Leu), cytoplasmic + 3 tRNA(Trp), cytoplasmic + 15 tRNA(Met), cytoplasmic + 7 tRNA(Cys), cytoplasmic + 19 tRNA(His), cytoplasmic + 20 tRNA(Tyr), cytoplasmic + 60 tRNA(Ala), cytoplasmic + 47 tRNA(Asn), cytoplasmic + 31 tRNA(Gln), cytoplasmic + 30 tRNA(Gly), cytoplasmic + 64 tRNA(Lys), cytoplasmic + 26 tRNA(Phe), cytoplasmic + 29 tRNA(Pro), cytoplasmic + 74 tRNA(Ser), cytoplasmic + 37 tRNA(Thr), cytoplasmic + 51 tRNA(Asp), cytoplasmic + 25 s_1583 + 40 s_1591 + KLMA 70137 peptide  (cytoplasm)

16273. r_KLMA_70168_peptide_translation
   1591 ATP + 3182 H2O + 1591 GTP + 44 Val-tRNA(Val) + 67 Ile-tRNA(Ile) + 77 Leu-tRNA(Leu) + 8 Trp-tRNA(Trp) + 21 Met-tRNA(Met) + 16 Cys-tRNA(Cys) + 16 His-tRNA(His) + 27 Tyr-tRNA(Tyr) + 36 Ala-tRNA(Ala) + 41 Asn-tRNA(Asn) + 47 Gln-tRNA(Gln) + 20 Gly-tRNA(Gly) + 65 Lys-tRNA(Lys) + 40 Phe-tRNA(Phe) + 20 Pro-tRNA(Pro) + 47 Ser-tRNA(Ser) + 46 Thr-tRNA(Thr) + 52 Asp-tRNA(Asp) + 35 s_0428 + 70 s_0748 -> 3182 H+ + 1591 ADP + 3182 phosphate + 1591 GDP + 44 tRNA(Val), cytoplasmic + 67 tRNA(Ile), cytoplasmic + 77 tRNA(Leu), cytoplasmic + 8 tRNA(Trp), cytoplasmic + 21 tRNA(Met), cytoplasmic + 16 tRNA(Cys), cytoplasmic + 16 tRNA(His), cytoplasmic + 27 tRNA(Tyr), cytoplasmic + 36 tRNA(Ala), cytoplasmic + 41 tRNA(Asn), cytoplasmic + 47 tRNA(Gln), cytoplasmic + 20 tRNA(Gly), cytoplasmic + 65 tRNA(Lys), cytoplasmic + 40 tRNA(Phe), cytoplasmic + 20 tRNA(Pro), cytoplasmic + 47 tRNA(Ser), cytoplasmic + 46 tRNA(Thr), cytoplasmic + 52 tRNA(Asp), cytoplasmic + 35 s_1583 + 70 s_1591 + KLMA 70168 peptide  (cytoplasm)

16274. r_KLMA_70241_peptide_translation
   1113 ATP + 2226 H2O + 1113 GTP + 19 Val-tRNA(Val) + 34 Ile-tRNA(Ile) + 49 Leu-tRNA(Leu) + 12 Trp-tRNA(Trp) + 15 Met-tRNA(Met) + 3 Cys-tRNA(Cys) + 13 His-tRNA(His) + 28 Tyr-tRNA(Tyr) + 32 Ala-tRNA(Ala) + 22 Asn-tRNA(Asn) + 15 Gln-tRNA(Gln) + 48 Gly-tRNA(Gly) + 41 Lys-tRNA(Lys) + 29 Phe-tRNA(Phe) + 35 Pro-tRNA(Pro) + 25 Ser-tRNA(Ser) + 36 Thr-tRNA(Thr) + 39 Asp-tRNA(Asp) + 19 s_0428 + 42 s_0748 -> 2226 H+ + 1113 ADP + 2226 phosphate + 1113 GDP + 19 tRNA(Val), cytoplasmic + 34 tRNA(Ile), cytoplasmic + 49 tRNA(Leu), cytoplasmic + 12 tRNA(Trp), cytoplasmic + 15 tRNA(Met), cytoplasmic + 3 tRNA(Cys), cytoplasmic + 13 tRNA(His), cytoplasmic + 28 tRNA(Tyr), cytoplasmic + 32 tRNA(Ala), cytoplasmic + 22 tRNA(Asn), cytoplasmic + 15 tRNA(Gln), cytoplasmic + 48 tRNA(Gly), cytoplasmic + 41 tRNA(Lys), cytoplasmic + 29 tRNA(Phe), cytoplasmic + 35 tRNA(Pro), cytoplasmic + 25 tRNA(Ser), cytoplasmic + 36 tRNA(Thr), cytoplasmic + 39 tRNA(Asp), cytoplasmic + 19 s_1583 + 42 s_1591 + KLMA 70241 peptide  (cytoplasm)

16275. r_KLMA_70250_peptide_translation
   605 ATP + 1210 H2O + 605 GTP + 23 Val-tRNA(Val) + 17 Ile-tRNA(Ile) + 25 Leu-tRNA(Leu) + 15 Trp-tRNA(Trp) + 2 Met-tRNA(Met) + 5 Cys-tRNA(Cys) + 14 His-tRNA(His) + 6 Tyr-tRNA(Tyr) + 29 Ala-tRNA(Ala) + 15 Asn-tRNA(Asn) + 11 Gln-tRNA(Gln) + 18 Gly-tRNA(Gly) + 15 Lys-tRNA(Lys) + 6 Phe-tRNA(Phe) + 10 Pro-tRNA(Pro) + 25 Ser-tRNA(Ser) + 21 Thr-tRNA(Thr) + 18 Asp-tRNA(Asp) + 9 s_0428 + 18 s_0748 -> 1210 H+ + 605 ADP + 1210 phosphate + 605 GDP + 23 tRNA(Val), cytoplasmic + 17 tRNA(Ile), cytoplasmic + 25 tRNA(Leu), cytoplasmic + 15 tRNA(Trp), cytoplasmic + 2 tRNA(Met), cytoplasmic + 5 tRNA(Cys), cytoplasmic + 14 tRNA(His), cytoplasmic + 6 tRNA(Tyr), cytoplasmic + 29 tRNA(Ala), cytoplasmic + 15 tRNA(Asn), cytoplasmic + 11 tRNA(Gln), cytoplasmic + 18 tRNA(Gly), cytoplasmic + 15 tRNA(Lys), cytoplasmic + 6 tRNA(Phe), cytoplasmic + 10 tRNA(Pro), cytoplasmic + 25 tRNA(Ser), cytoplasmic + 21 tRNA(Thr), cytoplasmic + 18 tRNA(Asp), cytoplasmic + 9 s_1583 + 18 s_1591 + KLMA 70250 peptide  (cytoplasm)

16276. r_KLMA_70279_peptide_translation
   867 ATP + 1734 H2O + 867 GTP + 18 Val-tRNA(Val) + 23 Ile-tRNA(Ile) + 41 Leu-tRNA(Leu) + 4 Trp-tRNA(Trp) + 11 Met-tRNA(Met) + 2 Cys-tRNA(Cys) + 3 His-tRNA(His) + 12 Tyr-tRNA(Tyr) + 35 Ala-tRNA(Ala) + 17 Asn-tRNA(Asn) + 16 Gln-tRNA(Gln) + 30 Gly-tRNA(Gly) + 40 Lys-tRNA(Lys) + 14 Phe-tRNA(Phe) + 19 Pro-tRNA(Pro) + 26 Ser-tRNA(Ser) + 34 Thr-tRNA(Thr) + 29 Asp-tRNA(Asp) + 19 s_0428 + 40 s_0748 -> 1734 H+ + 867 ADP + 1734 phosphate + 867 GDP + 18 tRNA(Val), cytoplasmic + 23 tRNA(Ile), cytoplasmic + 41 tRNA(Leu), cytoplasmic + 4 tRNA(Trp), cytoplasmic + 11 tRNA(Met), cytoplasmic + 2 tRNA(Cys), cytoplasmic + 3 tRNA(His), cytoplasmic + 12 tRNA(Tyr), cytoplasmic + 35 tRNA(Ala), cytoplasmic + 17 tRNA(Asn), cytoplasmic + 16 tRNA(Gln), cytoplasmic + 30 tRNA(Gly), cytoplasmic + 40 tRNA(Lys), cytoplasmic + 14 tRNA(Phe), cytoplasmic + 19 tRNA(Pro), cytoplasmic + 26 tRNA(Ser), cytoplasmic + 34 tRNA(Thr), cytoplasmic + 29 tRNA(Asp), cytoplasmic + 19 s_1583 + 40 s_1591 + KLMA 70279 peptide  (cytoplasm)

16277. r_KLMA_70367_peptide_translation
   869 ATP + 1738 H2O + 869 GTP + 32 Val-tRNA(Val) + 34 Ile-tRNA(Ile) + 38 Leu-tRNA(Leu) + 2 Trp-tRNA(Trp) + 13 Met-tRNA(Met) + 9 Cys-tRNA(Cys) + 7 His-tRNA(His) + 19 Tyr-tRNA(Tyr) + 19 Ala-tRNA(Ala) + 19 Asn-tRNA(Asn) + 15 Gln-tRNA(Gln) + 17 Gly-tRNA(Gly) + 21 Lys-tRNA(Lys) + 28 Phe-tRNA(Phe) + 22 Pro-tRNA(Pro) + 32 Ser-tRNA(Ser) + 20 Thr-tRNA(Thr) + 31 Asp-tRNA(Asp) + 19 s_0428 + 37 s_0748 -> 1738 H+ + 869 ADP + 1738 phosphate + 869 GDP + 32 tRNA(Val), cytoplasmic + 34 tRNA(Ile), cytoplasmic + 38 tRNA(Leu), cytoplasmic + 2 tRNA(Trp), cytoplasmic + 13 tRNA(Met), cytoplasmic + 9 tRNA(Cys), cytoplasmic + 7 tRNA(His), cytoplasmic + 19 tRNA(Tyr), cytoplasmic + 19 tRNA(Ala), cytoplasmic + 19 tRNA(Asn), cytoplasmic + 15 tRNA(Gln), cytoplasmic + 17 tRNA(Gly), cytoplasmic + 21 tRNA(Lys), cytoplasmic + 28 tRNA(Phe), cytoplasmic + 22 tRNA(Pro), cytoplasmic + 32 tRNA(Ser), cytoplasmic + 20 tRNA(Thr), cytoplasmic + 31 tRNA(Asp), cytoplasmic + 19 s_1583 + 37 s_1591 + KLMA 70367 peptide  (cytoplasm)

16278. r_KLMA_70378_peptide_translation
   787 ATP + 1574 H2O + 787 GTP + 21 Val-tRNA(Val) + 24 Ile-tRNA(Ile) + 38 Leu-tRNA(Leu) + 6 Trp-tRNA(Trp) + 15 Met-tRNA(Met) + 2 Cys-tRNA(Cys) + 10 His-tRNA(His) + 20 Tyr-tRNA(Tyr) + 34 Ala-tRNA(Ala) + 16 Asn-tRNA(Asn) + 15 Gln-tRNA(Gln) + 23 Gly-tRNA(Gly) + 27 Lys-tRNA(Lys) + 19 Phe-tRNA(Phe) + 16 Pro-tRNA(Pro) + 20 Ser-tRNA(Ser) + 21 Thr-tRNA(Thr) + 19 Asp-tRNA(Asp) + 19 s_0428 + 28 s_0748 -> 1574 H+ + 787 ADP + 1574 phosphate + 787 GDP + 21 tRNA(Val), cytoplasmic + 24 tRNA(Ile), cytoplasmic + 38 tRNA(Leu), cytoplasmic + 6 tRNA(Trp), cytoplasmic + 15 tRNA(Met), cytoplasmic + 2 tRNA(Cys), cytoplasmic + 10 tRNA(His), cytoplasmic + 20 tRNA(Tyr), cytoplasmic + 34 tRNA(Ala), cytoplasmic + 16 tRNA(Asn), cytoplasmic + 15 tRNA(Gln), cytoplasmic + 23 tRNA(Gly), cytoplasmic + 27 tRNA(Lys), cytoplasmic + 19 tRNA(Phe), cytoplasmic + 16 tRNA(Pro), cytoplasmic + 20 tRNA(Ser), cytoplasmic + 21 tRNA(Thr), cytoplasmic + 19 tRNA(Asp), cytoplasmic + 19 s_1583 + 28 s_1591 + KLMA 70378 peptide  (cytoplasm)

16279. r_KLMA_70400_peptide_translation
   1915 ATP + 3830 H2O + 1915 GTP + 63 Val-tRNA(Val) + 65 Ile-tRNA(Ile) + 114 Leu-tRNA(Leu) + Trp-tRNA(Trp) + 11 Met-tRNA(Met) + 14 Cys-tRNA(Cys) + 31 His-tRNA(His) + 19 Tyr-tRNA(Tyr) + 66 Ala-tRNA(Ala) + 44 Asn-tRNA(Asn) + 40 Gln-tRNA(Gln) + 37 Gly-tRNA(Gly) + 60 Lys-tRNA(Lys) + 43 Phe-tRNA(Phe) + 41 Pro-tRNA(Pro) + 97 Ser-tRNA(Ser) + 50 Thr-tRNA(Thr) + 58 Asp-tRNA(Asp) + 29 s_0428 + 74 s_0748 -> 3830 H+ + 1915 ADP + 3830 phosphate + 1915 GDP + 63 tRNA(Val), cytoplasmic + 65 tRNA(Ile), cytoplasmic + 114 tRNA(Leu), cytoplasmic + tRNA(Trp), cytoplasmic + 11 tRNA(Met), cytoplasmic + 14 tRNA(Cys), cytoplasmic + 31 tRNA(His), cytoplasmic + 19 tRNA(Tyr), cytoplasmic + 66 tRNA(Ala), cytoplasmic + 44 tRNA(Asn), cytoplasmic + 40 tRNA(Gln), cytoplasmic + 37 tRNA(Gly), cytoplasmic + 60 tRNA(Lys), cytoplasmic + 43 tRNA(Phe), cytoplasmic + 41 tRNA(Pro), cytoplasmic + 97 tRNA(Ser), cytoplasmic + 50 tRNA(Thr), cytoplasmic + 58 tRNA(Asp), cytoplasmic + 29 s_1583 + 74 s_1591 + KLMA 70400 peptide  (cytoplasm)

16280. r_KLMA_80036_peptide_translation
   667 ATP + 1334 H2O + 667 GTP + 15 Val-tRNA(Val) + 11 Ile-tRNA(Ile) + 24 Leu-tRNA(Leu) + 18 Met-tRNA(Met) + Cys-tRNA(Cys) + His-tRNA(His) + 10 Tyr-tRNA(Tyr) + 46 Ala-tRNA(Ala) + 20 Asn-tRNA(Asn) + 10 Gln-tRNA(Gln) + 26 Gly-tRNA(Gly) + 32 Lys-tRNA(Lys) + 10 Phe-tRNA(Phe) + 17 Pro-tRNA(Pro) + 30 Ser-tRNA(Ser) + 8 Thr-tRNA(Thr) + 20 Asp-tRNA(Asp) + 5 s_0428 + 29 s_0748 -> 1334 H+ + 667 ADP + 1334 phosphate + 667 GDP + 15 tRNA(Val), cytoplasmic + 11 tRNA(Ile), cytoplasmic + 24 tRNA(Leu), cytoplasmic + 18 tRNA(Met), cytoplasmic + tRNA(Cys), cytoplasmic + tRNA(His), cytoplasmic + 10 tRNA(Tyr), cytoplasmic + 46 tRNA(Ala), cytoplasmic + 20 tRNA(Asn), cytoplasmic + 10 tRNA(Gln), cytoplasmic + 26 tRNA(Gly), cytoplasmic + 32 tRNA(Lys), cytoplasmic + 10 tRNA(Phe), cytoplasmic + 17 tRNA(Pro), cytoplasmic + 30 tRNA(Ser), cytoplasmic + 8 tRNA(Thr), cytoplasmic + 20 tRNA(Asp), cytoplasmic + 5 s_1583 + 29 s_1591 + KLMA 80036 peptide  (cytoplasm)

16281. r_KLMA_80067_peptide_translation
   187 ATP + 374 H2O + 187 GTP + 11 Val-tRNA(Val) + 6 Ile-tRNA(Ile) + 8 Leu-tRNA(Leu) + Trp-tRNA(Trp) + 3 Met-tRNA(Met) + 2 Cys-tRNA(Cys) + His-tRNA(His) + 5 Tyr-tRNA(Tyr) + 13 Ala-tRNA(Ala) + 3 Asn-tRNA(Asn) + 2 Gln-tRNA(Gln) + 6 Gly-tRNA(Gly) + 5 Lys-tRNA(Lys) + 3 Phe-tRNA(Phe) + 5 Pro-tRNA(Pro) + 7 Ser-tRNA(Ser) + 2 Thr-tRNA(Thr) + 4 Asp-tRNA(Asp) + 3 s_0428 + 3 s_0748 -> 374 H+ + 187 ADP + 374 phosphate + 187 GDP + 11 tRNA(Val), cytoplasmic + 6 tRNA(Ile), cytoplasmic + 8 tRNA(Leu), cytoplasmic + tRNA(Trp), cytoplasmic + 3 tRNA(Met), cytoplasmic + 2 tRNA(Cys), cytoplasmic + tRNA(His), cytoplasmic + 5 tRNA(Tyr), cytoplasmic + 13 tRNA(Ala), cytoplasmic + 3 tRNA(Asn), cytoplasmic + 2 tRNA(Gln), cytoplasmic + 6 tRNA(Gly), cytoplasmic + 5 tRNA(Lys), cytoplasmic + 3 tRNA(Phe), cytoplasmic + 5 tRNA(Pro), cytoplasmic + 7 tRNA(Ser), cytoplasmic + 2 tRNA(Thr), cytoplasmic + 4 tRNA(Asp), cytoplasmic + 3 s_1583 + 3 s_1591 + KLMA 80067 peptide  (cytoplasm)

16282. r_KLMA_80155_peptide_translation
   1837 ATP + 3674 H2O + 1837 GTP + 64 Val-tRNA(Val) + 48 Ile-tRNA(Ile) + 94 Leu-tRNA(Leu) + 4 Trp-tRNA(Trp) + 29 Met-tRNA(Met) + 10 Cys-tRNA(Cys) + 22 His-tRNA(His) + 32 Tyr-tRNA(Tyr) + 73 Ala-tRNA(Ala) + 44 Asn-tRNA(Asn) + 62 Gln-tRNA(Gln) + 49 Gly-tRNA(Gly) + 38 Lys-tRNA(Lys) + 36 Phe-tRNA(Phe) + 75 Pro-tRNA(Pro) + 55 Ser-tRNA(Ser) + 52 Thr-tRNA(Thr) + 44 Asp-tRNA(Asp) + 41 s_0428 + 46 s_0748 -> 3674 H+ + 1837 ADP + 3674 phosphate + 1837 GDP + 64 tRNA(Val), cytoplasmic + 48 tRNA(Ile), cytoplasmic + 94 tRNA(Leu), cytoplasmic + 4 tRNA(Trp), cytoplasmic + 29 tRNA(Met), cytoplasmic + 10 tRNA(Cys), cytoplasmic + 22 tRNA(His), cytoplasmic + 32 tRNA(Tyr), cytoplasmic + 73 tRNA(Ala), cytoplasmic + 44 tRNA(Asn), cytoplasmic + 62 tRNA(Gln), cytoplasmic + 49 tRNA(Gly), cytoplasmic + 38 tRNA(Lys), cytoplasmic + 36 tRNA(Phe), cytoplasmic + 75 tRNA(Pro), cytoplasmic + 55 tRNA(Ser), cytoplasmic + 52 tRNA(Thr), cytoplasmic + 44 tRNA(Asp), cytoplasmic + 41 s_1583 + 46 s_1591 + KLMA 80155 peptide  (cytoplasm)

16283. r_KLMA_80173_peptide_translation
   823 ATP + 1646 H2O + 823 GTP + 25 Val-tRNA(Val) + 23 Ile-tRNA(Ile) + 26 Leu-tRNA(Leu) + 6 Met-tRNA(Met) + 10 Cys-tRNA(Cys) + 8 His-tRNA(His) + 12 Tyr-tRNA(Tyr) + 24 Ala-tRNA(Ala) + 15 Asn-tRNA(Asn) + 20 Gln-tRNA(Gln) + 53 Gly-tRNA(Gly) + 37 Lys-tRNA(Lys) + 16 Phe-tRNA(Phe) + 24 Pro-tRNA(Pro) + 25 Ser-tRNA(Ser) + 11 Thr-tRNA(Thr) + 24 Asp-tRNA(Asp) + 17 s_0428 + 35 s_0748 -> 1646 H+ + 823 ADP + 1646 phosphate + 823 GDP + 25 tRNA(Val), cytoplasmic + 23 tRNA(Ile), cytoplasmic + 26 tRNA(Leu), cytoplasmic + 6 tRNA(Met), cytoplasmic + 10 tRNA(Cys), cytoplasmic + 8 tRNA(His), cytoplasmic + 12 tRNA(Tyr), cytoplasmic + 24 tRNA(Ala), cytoplasmic + 15 tRNA(Asn), cytoplasmic + 20 tRNA(Gln), cytoplasmic + 53 tRNA(Gly), cytoplasmic + 37 tRNA(Lys), cytoplasmic + 16 tRNA(Phe), cytoplasmic + 24 tRNA(Pro), cytoplasmic + 25 tRNA(Ser), cytoplasmic + 11 tRNA(Thr), cytoplasmic + 24 tRNA(Asp), cytoplasmic + 17 s_1583 + 35 s_1591 + KLMA 80173 peptide  (cytoplasm)

16284. r_KLMA_80181_peptide_translation
   869 ATP + 1738 H2O + 869 GTP + 20 Val-tRNA(Val) + 14 Ile-tRNA(Ile) + 27 Leu-tRNA(Leu) + 6 Trp-tRNA(Trp) + 5 Met-tRNA(Met) + Cys-tRNA(Cys) + 9 His-tRNA(His) + 9 Tyr-tRNA(Tyr) + 63 Ala-tRNA(Ala) + 16 Asn-tRNA(Asn) + 10 Gln-tRNA(Gln) + 14 Gly-tRNA(Gly) + 58 Lys-tRNA(Lys) + 20 Phe-tRNA(Phe) + 16 Pro-tRNA(Pro) + 25 Ser-tRNA(Ser) + 14 Thr-tRNA(Thr) + 36 Asp-tRNA(Asp) + 24 s_0428 + 47 s_0748 -> 1738 H+ + 869 ADP + 1738 phosphate + 869 GDP + 20 tRNA(Val), cytoplasmic + 14 tRNA(Ile), cytoplasmic + 27 tRNA(Leu), cytoplasmic + 6 tRNA(Trp), cytoplasmic + 5 tRNA(Met), cytoplasmic + tRNA(Cys), cytoplasmic + 9 tRNA(His), cytoplasmic + 9 tRNA(Tyr), cytoplasmic + 63 tRNA(Ala), cytoplasmic + 16 tRNA(Asn), cytoplasmic + 10 tRNA(Gln), cytoplasmic + 14 tRNA(Gly), cytoplasmic + 58 tRNA(Lys), cytoplasmic + 20 tRNA(Phe), cytoplasmic + 16 tRNA(Pro), cytoplasmic + 25 tRNA(Ser), cytoplasmic + 14 tRNA(Thr), cytoplasmic + 36 tRNA(Asp), cytoplasmic + 24 s_1583 + 47 s_1591 + KLMA 80181 peptide  (cytoplasm)

16285. r_KLMA_80182_peptide_translation
   613 ATP + 1226 H2O + 613 GTP + 24 Val-tRNA(Val) + 23 Ile-tRNA(Ile) + 36 Leu-tRNA(Leu) + 4 Trp-tRNA(Trp) + 8 Met-tRNA(Met) + 3 Cys-tRNA(Cys) + 4 His-tRNA(His) + 17 Tyr-tRNA(Tyr) + 16 Ala-tRNA(Ala) + 16 Asn-tRNA(Asn) + 9 Gln-tRNA(Gln) + 25 Gly-tRNA(Gly) + 18 Lys-tRNA(Lys) + 28 Phe-tRNA(Phe) + 9 Pro-tRNA(Pro) + 20 Ser-tRNA(Ser) + 21 Thr-tRNA(Thr) + 8 Asp-tRNA(Asp) + 10 s_0428 + 7 s_0748 -> 1226 H+ + 613 ADP + 1226 phosphate + 613 GDP + 24 tRNA(Val), cytoplasmic + 23 tRNA(Ile), cytoplasmic + 36 tRNA(Leu), cytoplasmic + 4 tRNA(Trp), cytoplasmic + 8 tRNA(Met), cytoplasmic + 3 tRNA(Cys), cytoplasmic + 4 tRNA(His), cytoplasmic + 17 tRNA(Tyr), cytoplasmic + 16 tRNA(Ala), cytoplasmic + 16 tRNA(Asn), cytoplasmic + 9 tRNA(Gln), cytoplasmic + 25 tRNA(Gly), cytoplasmic + 18 tRNA(Lys), cytoplasmic + 28 tRNA(Phe), cytoplasmic + 9 tRNA(Pro), cytoplasmic + 20 tRNA(Ser), cytoplasmic + 21 tRNA(Thr), cytoplasmic + 8 tRNA(Asp), cytoplasmic + 10 s_1583 + 7 s_1591 + KLMA 80182 peptide  (cytoplasm)

16286. r_KLMA_80362_peptide_translation
   507 ATP + 1014 H2O + 507 GTP + 10 Val-tRNA(Val) + 17 Ile-tRNA(Ile) + 20 Leu-tRNA(Leu) + 3 Trp-tRNA(Trp) + 10 Met-tRNA(Met) + 2 Cys-tRNA(Cys) + 4 His-tRNA(His) + 9 Tyr-tRNA(Tyr) + 18 Ala-tRNA(Ala) + 17 Asn-tRNA(Asn) + 8 Gln-tRNA(Gln) + 8 Gly-tRNA(Gly) + 21 Lys-tRNA(Lys) + 10 Phe-tRNA(Phe) + 16 Pro-tRNA(Pro) + 18 Ser-tRNA(Ser) + 16 Thr-tRNA(Thr) + 13 Asp-tRNA(Asp) + 10 s_0428 + 23 s_0748 -> 1014 H+ + 507 ADP + 1014 phosphate + 507 GDP + 10 tRNA(Val), cytoplasmic + 17 tRNA(Ile), cytoplasmic + 20 tRNA(Leu), cytoplasmic + 3 tRNA(Trp), cytoplasmic + 10 tRNA(Met), cytoplasmic + 2 tRNA(Cys), cytoplasmic + 4 tRNA(His), cytoplasmic + 9 tRNA(Tyr), cytoplasmic + 18 tRNA(Ala), cytoplasmic + 17 tRNA(Asn), cytoplasmic + 8 tRNA(Gln), cytoplasmic + 8 tRNA(Gly), cytoplasmic + 21 tRNA(Lys), cytoplasmic + 10 tRNA(Phe), cytoplasmic + 16 tRNA(Pro), cytoplasmic + 18 tRNA(Ser), cytoplasmic + 16 tRNA(Thr), cytoplasmic + 13 tRNA(Asp), cytoplasmic + 10 s_1583 + 23 s_1591 + KLMA 80362 peptide  (cytoplasm)

16287. KLMA_10063 signal peptide recognition
   KLMA 10063 peptide -> KLMA 10063 translocate 1  (cytoplasm)

16288. KLMA_10063 signal peptide recognition
   KLMA 10063 translocate 1 -> KLMA 10063 translocate 2  (cytoplasm)

16289. Biding of KLMA_10063-SRPC-SRC to the translocator SEC61C SRCPC and SRC dissociation
   2 H2O + 2 GTP + KLMA 10063 translocate 2 -> H+ + 2 phosphate + 2 GDP + KLMA 10063 translocate 3  (cytoplasm)

16290. Biding of KLMA_10063-SRPC-SRC to the translocator SEC61C alternative SRCPC and SRC dissociation
   2 H2O + 2 GTP + KLMA 10063 translocate 2 -> H+ + 2 phosphate + 2 GDP + KLMA 10063 translocate 3  (cytoplasm)

16291. KLMA_10083 folding into c
   KLMA 10083 peptide -> KLMA 10083 folding  (cytoplasm)

16292. KLMA_10083 Misfolding
   KLMA 10083 folding -> KLMA 10083 misfolding  (cytoplasm)

16293. KLMA_10083 Misfolding
   KLMA 10083 misfolding -> KLMA 10083 subunit  (cytoplasm)

16294. r_KLMA_10083_subunit_degradation
   123 ATP + 123 H2O + KLMA 10083 subunit -> 123 H+ + 123 ADP + 123 phosphate + 7 L-glycine + 11 L-serine + L-glutamate + 3 L-glutamine + 8 L-alanine + 3 L-asparagine + 12 L-arginine + 8 L-threonine + 4 L-cysteine + 2 L-tryptophan + 4 L-methionine + 4 L-leucine + 2 L-valine + L-isoleucine + 11 L-lysine + 2 L-proline + 4 L-histidine + 5 L-phenylalanine + 4 L-tyrosine  (cytoplasm)

16295. KLMA_10199 folding into c
   KLMA 10199 peptide -> KLMA 10199 folding  (cytoplasm)

16296. KLMA_10199 Misfolding
   KLMA 10199 folding -> KLMA 10199 misfolding  (cytoplasm)

16297. KLMA_10199 Misfolding
   KLMA 10199 misfolding -> KLMA 10199 subunit  (cytoplasm)

16298. r_KLMA_10199_subunit_degradation
   425 ATP + 425 H2O + KLMA 10199 subunit -> 425 H+ + 425 ADP + 425 phosphate + 64 L-glycine + 21 L-serine + 21 L-glutamate + 7 L-glutamine + 11 L-aspartate + 29 L-alanine + 5 L-asparagine + 33 L-arginine + 6 L-threonine + 2 L-cysteine + L-tryptophan + 8 L-methionine + 17 L-leucine + 26 L-valine + 19 L-isoleucine + 18 L-lysine + 15 L-proline + 7 L-histidine + 11 L-phenylalanine + 7 L-tyrosine  (cytoplasm)

16299. KLMA_10275 folding into c
   KLMA 10275 peptide -> KLMA 10275 folding  (cytoplasm)

16300. KLMA_10275 Misfolding
   KLMA 10275 folding -> KLMA 10275 misfolding  (cytoplasm)

16301. KLMA_10275 Misfolding
   KLMA 10275 misfolding -> KLMA 10275 subunit  (cytoplasm)

16302. r_KLMA_10275_subunit_degradation
   685 ATP + 685 H2O + KLMA 10275 subunit -> 685 H+ + 685 ADP + 685 phosphate + 29 L-glycine + 38 L-serine + 41 L-glutamate + 18 L-glutamine + 33 L-aspartate + 24 L-alanine + 33 L-asparagine + 22 L-arginine + 29 L-threonine + 8 L-cysteine + 7 L-tryptophan + 17 L-methionine + 43 L-leucine + 23 L-valine + 31 L-isoleucine + 44 L-lysine + 30 L-proline + 15 L-histidine + 26 L-phenylalanine + 17 L-tyrosine  (cytoplasm)

16303. KLMA_10286 folding into c
   KLMA 10286 peptide -> KLMA 10286 folding  (cytoplasm)

16304. KLMA_10286 Misfolding
   KLMA 10286 folding -> KLMA 10286 misfolding  (cytoplasm)

16305. KLMA_10286 Misfolding
   KLMA 10286 misfolding -> KLMA 10286 subunit  (cytoplasm)

16306. r_KLMA_10286_subunit_degradation
   556 ATP + 556 H2O + KLMA 10286 subunit -> 556 H+ + 556 ADP + 556 phosphate + 24 L-glycine + 35 L-serine + 30 L-glutamate + 20 L-glutamine + 34 L-aspartate + 30 L-alanine + 15 L-asparagine + 30 L-arginine + 19 L-threonine + 11 L-methionine + 49 L-leucine + 31 L-valine + 29 L-isoleucine + 24 L-lysine + 19 L-proline + 4 L-histidine + 13 L-phenylalanine + 12 L-tyrosine  (cytoplasm)

16307. KLMA_10376 folding into c
   KLMA 10376 peptide -> KLMA 10376 folding  (cytoplasm)

16308. KLMA_10376 Misfolding
   KLMA 10376 folding -> KLMA 10376 misfolding  (cytoplasm)

16309. KLMA_10376 Misfolding
   KLMA 10376 misfolding -> KLMA 10376 subunit  (cytoplasm)

16310. r_KLMA_10376_subunit_degradation
   239 ATP + 239 H2O + KLMA 10376 subunit -> 239 H+ + 239 ADP + 239 phosphate + 10 L-glycine + 17 L-serine + 11 L-glutamate + 13 L-glutamine + 3 L-aspartate + 23 L-alanine + 7 L-asparagine + 19 L-arginine + 11 L-threonine + 2 L-tryptophan + 2 L-methionine + 11 L-leucine + 12 L-valine + 7 L-isoleucine + 17 L-lysine + 5 L-proline + 4 L-histidine + 6 L-phenylalanine + 5 L-tyrosine  (cytoplasm)

16311. KLMA_10503 folding into c
   KLMA 10503 peptide -> KLMA 10503 folding  (cytoplasm)

16312. KLMA_10503 Misfolding
   KLMA 10503 folding -> KLMA 10503 misfolding  (cytoplasm)

16313. KLMA_10503 Misfolding
   KLMA 10503 misfolding -> KLMA 10503 subunit  (cytoplasm)

16314. r_KLMA_10503_subunit_degradation
   920 ATP + 920 H2O + KLMA 10503 subunit -> 920 H+ + 920 ADP + 920 phosphate + 26 L-glycine + 79 L-serine + 52 L-glutamate + 21 L-glutamine + 49 L-aspartate + 32 L-alanine + 46 L-asparagine + 31 L-arginine + 42 L-threonine + 10 L-cysteine + 4 L-tryptophan + 11 L-methionine + 73 L-leucine + 40 L-valine + 43 L-isoleucine + 63 L-lysine + 34 L-proline + 18 L-histidine + 23 L-phenylalanine + 12 L-tyrosine  (cytoplasm)

16315. KLMA_10507 folding into c
   KLMA 10507 peptide -> KLMA 10507 folding  (cytoplasm)

16316. KLMA_10507 Misfolding
   KLMA 10507 folding -> KLMA 10507 misfolding  (cytoplasm)

16317. KLMA_10507 Misfolding
   KLMA 10507 misfolding -> KLMA 10507 subunit  (cytoplasm)

16318. r_KLMA_10507_subunit_degradation
   302 ATP + 302 H2O + KLMA 10507 subunit -> 302 H+ + 302 ADP + 302 phosphate + 20 L-glycine + 17 L-serine + 13 L-glutamate + 10 L-glutamine + 16 L-aspartate + 20 L-alanine + 10 L-asparagine + 12 L-arginine + 11 L-threonine + 2 L-cysteine + 3 L-methionine + 29 L-leucine + 15 L-valine + 9 L-isoleucine + 15 L-lysine + 6 L-proline + 5 L-histidine + 5 L-phenylalanine + 16 L-tyrosine  (cytoplasm)

16319. KLMA_10526 folding into c
   KLMA 10526 peptide -> KLMA 10526 folding  (cytoplasm)

16320. KLMA_10526 Misfolding
   KLMA 10526 folding -> KLMA 10526 misfolding  (cytoplasm)

16321. KLMA_10526 Misfolding
   KLMA 10526 misfolding -> KLMA 10526 subunit  (cytoplasm)

16322. r_KLMA_10526_subunit_degradation
   517 ATP + 517 H2O + KLMA 10526 subunit -> 517 H+ + 517 ADP + 517 phosphate + 20 L-glycine + 35 L-serine + 22 L-glutamate + 20 L-glutamine + 28 L-aspartate + 18 L-alanine + 15 L-asparagine + 18 L-arginine + 26 L-threonine + 6 L-cysteine + 3 L-tryptophan + 9 L-methionine + 38 L-leucine + 30 L-valine + 33 L-isoleucine + 40 L-lysine + 9 L-proline + 5 L-histidine + 14 L-phenylalanine + 10 L-tyrosine  (cytoplasm)

16323. KLMA_10531 folding into c
   KLMA 10531 peptide -> KLMA 10531 folding  (cytoplasm)

16324. KLMA_10531 Misfolding
   KLMA 10531 folding -> KLMA 10531 misfolding  (cytoplasm)

16325. KLMA_10531 Misfolding
   KLMA 10531 misfolding -> KLMA 10531 subunit  (cytoplasm)

16326. r_KLMA_10531_subunit_degradation
   629 ATP + 629 H2O + KLMA 10531 subunit -> 629 H+ + 629 ADP + 629 phosphate + 21 L-glycine + 38 L-serine + 41 L-glutamate + 25 L-glutamine + 30 L-aspartate + 26 L-alanine + 21 L-asparagine + 19 L-arginine + 33 L-threonine + 3 L-cysteine + 3 L-tryptophan + 9 L-methionine + 47 L-leucine + 32 L-valine + 23 L-isoleucine + 47 L-lysine + 19 L-proline + 8 L-histidine + 26 L-phenylalanine + 14 L-tyrosine  (cytoplasm)

16327. KLMA_10595_Post_translation_PSTA_sec_RAC_complex
   KLMA 10595 peptide -> KLMA 10595 translocate 1  (cytoplasm)

16328. KLMA_10595_Post_translation_PSTA_sec_Ssa1_Ydj1_Snl1_complex
   ATP + H2O + KLMA 10595 translocate 1 -> H+ + ADP + phosphate + KLMA 10595 translocate 2  (cytoplasm)

16329. KLMA_10595_Post_translation_PSTA_sec_SEC61SEC63C_complex
   KLMA 10595 translocate 2 -> KLMA 10595 translocate 3  (cytoplasm)

16330. KLMA_10631 folding into c
   KLMA 10631 peptide -> KLMA 10631 folding  (cytoplasm)

16331. KLMA_10631 Misfolding
   KLMA 10631 folding -> KLMA 10631 misfolding  (cytoplasm)

16332. KLMA_10631 Misfolding
   KLMA 10631 misfolding -> KLMA 10631 subunit  (cytoplasm)

16333. r_KLMA_10631_subunit_degradation
   383 ATP + 383 H2O + KLMA 10631 subunit -> 383 H+ + 383 ADP + 383 phosphate + 18 L-glycine + 24 L-serine + 42 L-glutamate + 16 L-glutamine + 17 L-aspartate + 15 L-alanine + 8 L-asparagine + 5 L-arginine + 15 L-threonine + 5 L-cysteine + 5 L-tryptophan + 6 L-methionine + 24 L-leucine + 9 L-valine + 15 L-isoleucine + 36 L-lysine + 14 L-proline + 3 L-histidine + 14 L-phenylalanine + 5 L-tyrosine  (cytoplasm)

16334. KLMA_10694 folding into c
   KLMA 10694 peptide -> KLMA 10694 folding  (cytoplasm)

16335. KLMA_10694 Misfolding
   KLMA 10694 folding -> KLMA 10694 misfolding  (cytoplasm)

16336. KLMA_10694 Misfolding
   KLMA 10694 misfolding -> KLMA 10694 subunit  (cytoplasm)

16337. r_KLMA_10694_subunit_degradation
   340 ATP + 340 H2O + KLMA 10694 subunit -> 340 H+ + 340 ADP + 340 phosphate + 18 L-glycine + 14 L-serine + 18 L-glutamate + 15 L-glutamine + 21 L-aspartate + 14 L-alanine + 4 L-asparagine + 13 L-arginine + 11 L-threonine + 7 L-cysteine + 3 L-tryptophan + 6 L-methionine + 24 L-leucine + 14 L-valine + 17 L-isoleucine + 18 L-lysine + 11 L-proline + 9 L-histidine + 12 L-phenylalanine + 14 L-tyrosine  (cytoplasm)

16338. KLMA_10700 folding into c
   KLMA 10700 peptide -> KLMA 10700 folding  (cytoplasm)

16339. KLMA_10700 Misfolding
   KLMA 10700 folding -> KLMA 10700 misfolding  (cytoplasm)

16340. KLMA_10700 Misfolding
   KLMA 10700 misfolding -> KLMA 10700 subunit  (cytoplasm)

16341. r_KLMA_10700_subunit_degradation
   185 ATP + 185 H2O + KLMA 10700 subunit -> 185 H+ + 185 ADP + 185 phosphate + 12 L-glycine + 10 L-serine + 5 L-glutamate + 7 L-glutamine + 5 L-aspartate + 12 L-alanine + 3 L-asparagine + 10 L-arginine + 7 L-threonine + 2 L-methionine + 11 L-leucine + 14 L-valine + 8 L-isoleucine + 17 L-lysine + 6 L-proline + 3 L-histidine + 6 L-phenylalanine + 6 L-tyrosine  (cytoplasm)

16342. KLMA_10701 folding into c
   KLMA 10701 peptide -> KLMA 10701 folding  (cytoplasm)

16343. KLMA_10701 Misfolding
   KLMA 10701 folding -> KLMA 10701 misfolding  (cytoplasm)

16344. KLMA_10701 Misfolding
   KLMA 10701 misfolding -> KLMA 10701 subunit  (cytoplasm)